KBase model GCF_001787335.1: Nitrogen metabolism
Organism: Kozakia baliensis
3 reactions and 3 genes.
The model file names no subsystems; reactions are grouped by the subsystem or pathway that their identifiers have in BiGG, VMH, KEGG or MetaCyc, so a group may be only a fragment of its pathway.

- H+ + H2CO3 <-> H2O + CO2 in the cytosol. carbonate hydro-lyase (carbon-dioxide-forming) (EC 4.2.1.1), encoded by A0U89_RS05910.
- NADH + 2 O2 + 2 NO <-> NAD + H+ + 2 Nitrate in the cytosol. nitric oxide, NAD(P)H2:oxygen oxidoreductase (EC 1.14.12.17), encoded by A0U89_RS14480 and A0U89_RS10900.
- NADPH + 2 O2 + 2 NO <-> NADP + H+ + 2 Nitrate in the cytosol. nitric oxide, NADPH2:oxygen oxidoreductase (EC 1.14.12.17), encoded by A0U89_RS14480 and A0U89_RS10900.

Genes: A0U89_RS05910, A0U89_RS14480, A0U89_RS10900